One subsystem of Path2Models BMID000000141384, a genome-scale metabolic model of Thermanaerovibrio acidaminovorans (strain ATCC 49978 / DSM 6589 / Su883): 1 reaction and 2 genes.
The model assigns no subsystems; reactions are grouped by the KEGG pathway of their KEGG reaction, so a group may be only a fragment of its pathway. Arrows are two-way because the pipeline did not curate directions.

1. (5-Glutamyl)-peptide:amino-acid 5-glutamyltransferase, EC 2.3.2.2
   H(+) + an L-amino acid + leukotriene C4 ⇌ 5-L-glutamyl amino acid + leukotriene D4  (intracellular)
   Genes: Taci_0138 or MetaCyc_GH4K_138_MONOMER

Genes: Taci_0138, MetaCyc_GH4K_138_MONOMER

Subsystem: Arachidonic acid metabolism